Secondary Metabolites: Leucine Biosynthesis (SMP0645416)

Organism: Escherichia coli ED1a
Category: Metabolite Pathway / Metabolic
Propagated by homology from SMP0000996

Description:
Leucine biosynthesis involves a five-step conversion process starting with a 3-methyl-2-oxovaleric acid interacting with acetyl-CoA and a water molecule through a 2-isopropylmalate synthase resulting in Coenzyme A, hydrogen Ion and 2-isopropylmalic acid. The latter compound reacts with isopropylmalate isomerase which dehydrates the compound resulting in a Isopropylmaleate. This compound reacts with water through a isopropylmalate isomerase resulting in 3-isopropylmalate. This compound interacts with a NAD-driven D-malate / 3-isopropylmalate dehydrogenase results in 2-isopropyl-3-oxosuccinate. This compound interacts spontaneously with hydrogen resulting in the release of carbon dioxide and ketoleucine. Ketoleucine interacts in a reversible reaction with L-glutamic acid through a branched-chain amino-acid aminotransferase resulting in Oxoglutaric acid and L-leucine. 2-isopropylmalate synthase and terminal transaminase TyrB can both be suppressed by leucine. 2-keto-isovalerate and tyrosine can both inhibit the TyrB, which lead to absence of IlvE activity. Without IlvE activity, 2-ketoisocaproate could not convert to leucine since branched-chain amino-acid aminotransferase (IlvE) is the only enzyme to facilitate the reaction.

References:
PMID 1630901, PMID 9278503, PMID 16738553, PMID 2124684, PMID 9003442, PMID 8875643, PMID 9086278, PMID 9097040, PMID 3897211, PMID 392469, PMID 3550695, PMID 3521591, PMID 3907634, PMID 3308851